One subsystem of iYL1228 strain model KP9721, a genome-scale metabolic model of Klebsiella pneumoniae strain KP9721: 12 reactions and 20 genes.

1. 2-Oxogluterate dehydrogenase, EC 1.2.1.52, 1.2.4.2, 1.8.1.4
   2-Oxoglutarate + CoA + NAD+ → CO2 + NADH + Succinyl-CoA  (cytosol)
   Genes: sucA and lpdA and sucB

2. Succinyl-CoA synthetase (ADP-forming), EC 6.2.1.5
   ATP C10H12N5O13P3 + CoA + Succinate ⇌ ADP C10H12N5O10P2 + Phosphate + Succinyl-CoA  (cytosol)
   Genes: sucC and sucD

3. Fumarate reductase, EC 1.3.99.1
   2-Demethylmenaquinol 8 + Fumarate → 2-Demethylmenaquinone 8 + Succinate  (cytosol)
   Genes: frdB and frdD and frdC and frdA

4. Fumarase, EC 4.2.1.2
   Fumarate + H2O ⇌ L-Malate  (cytosol)
   Genes: fumA or fumC

5. Malate dehydrogenase, EC 1.1.1.299, 1.1.1.37
   L-Malate + NAD+ ⇌ H+ + NADH + Oxaloacetate  (cytosol)
   Genes: mdh

6. Citrate synthase, EC 2.3.3.1, 2.3.3.16, 2.3.3.3
   Acetyl-CoA + H2O + Oxaloacetate → Citrate + CoA + H+  (cytosol)
   Genes: gltA

7. Aconitase (half-reaction A, Citrate hydro-lyase), EC 4.2.1.3
   Citrate ⇌ Cis-Aconitate + H2O  (cytosol)
   Genes: acnB or acnA

8. Aconitase (half-reaction B, Isocitrate hydro-lyase), EC 4.2.1.3
   Cis-Aconitate + H2O ⇌ Isocitrate  (cytosol)
   Genes: acnB or acnA

9. Citrate lyase, EC 4.1.3.6
   Citrate → Acetate + Oxaloacetate  (cytosol)
   Genes: KPN_00056 and citF2 and citD2 and citE2

10. Malate dehydrogenase (ubiquinone 8 as acceptor)
   L-Malate + Ubiquinone-8 → Oxaloacetate + Ubiquinol-8  (cytosol)
   Genes: mqo

11. Malate dehydrogenase (menaquinone 8 as acceptor)
   L-Malate + Menaquinone 8 → Menaquinol 8 + Oxaloacetate  (cytosol)
   Genes: mqo

12. Fumarate reductase
   Fumarate + Menaquinol 8 → Menaquinone 8 + Succinate  (cytosol)
   Genes: frdB and frdC and frdD and frdA

Genes: acnB, acnA, sucA, lpdA, sucB, KPN_00056, citF2, citD2, citE2, gltA, frdB, frdC, frdD, frdA, fumA, fumC, mdh, mqo, sucC, sucD

Subsystem: Citric Acid Cycle